acetylene degradation in an organism or community that the file does not name
Subsystem of GCA_013393365.1 (dienerlab/2026_strain_course), a genome-scale metabolic model of an organism or community that the file does not name. It holds 21 reactions and 4 genes.

- Phosphate + Acetyl-CoA <=> CoA + Acetylphosphate in the cytosol. acetyl-CoA:phosphate acetyltransferase (EC 2.3.1.8), encoded by AP022321_1_1748.
- ATP + Acetate <=> ADP + Acetylphosphate in the cytosol. ATP:acetate phosphotransferase (EC 2.7.2.1), encoded by AP022321_1_582.
- NAD + Ethanol <=> H+ + NADH + Acetaldehyde in the cytosol. Ethanol:NAD+ oxidoreductase (EC 1.1.1.1), encoded by AP022321_1_1810.
- NAD + Glycerol <=> H+ + NADH + D-Glyceraldehyde in the cytosol. Glycerol:NAD+ oxidoreductase (EC 1.1.1.21), encoded by AP022321_1_1651 or AP022321_1_1810.
- ATP + Propionate <=> ADP + Propionyl phosphate in the cytosol. ATP:propanoate phosphotransferase (EC 2.7.2.15, 2.7.2.1), encoded by AP022321_1_582.
- NAD + Retinol <=> H+ + NADH + Retinal in the cytosol. Retinol:NAD+ oxidoreductase (EC 1.1.1.1), encoded by AP022321_1_1810.
- NADH + Mevaldate => NAD + Mevalonic acid in the cytosol. (R)-Mevalonate:NAD+ oxidoreductase (EC 1.1.1.1), encoded by AP022321_1_1810.
- H+ + NADH + Propanal <=> NAD + Optal in the cytosol. Propane-1,3-diol:NAD+ 1-oxidoreductase (EC 1.1.1.1), encoded by AP022321_1_1810.
- NAD + 2-phenylethanol <=> H+ + NADH + alpha-Tolualdehyde in the cytosol. Phenylethylalcohol:NAD+ oxidoreductase (EC 1.1.1.1), encoded by AP022321_1_1810.
- NAD + Tyrosol <=> H+ + NADH + 4-Hydroxyphenylacetaldehyde in the cytosol. 4-Hydroxyphenylethanol:NAD+ oxidoreductase (EC 1.1.1.1), encoded by AP022321_1_1810.
- NAD + 5beta-Cholestane-3alpha,7alpha,26-triol <=> H+ + NADH + 3alpha,7alpha-Dihydroxy-5beta-cholestan-26-al in the cytosol. rxn03282 (EC 1.1.1.1), encoded by AP022321_1_1810.
- NAD + 3,4-Dihydroxyphenylethyleneglycol <=> H+ + NADH + 3,4-Dihydroxymandelaldehyde in the cytosol. 3,4-Dihydroxyphenylethyleneglycol:NAD+ oxidoreductase (EC 1.1.1.1), encoded by AP022321_1_1810.
- NAD + Isoamyl alcohol <=> H+ + NADH + 3-Methylbutanal in the cytosol. 3-Methylbutanol:NAD(P) oxidoreductase (EC 1.1.1.1), encoded by AP022321_1_1810.
- NAD + 1-Naphthalenemethanol <=> H+ + NADH + 1-Naphthaldehyde in the cytosol. 1-hydroxymethylnaphthalene:NAD+ oxidoreductase (EC 1.1.1.1), encoded by AP022321_1_1810.
- NAD + (2-Naphthyl)methanol <=> H+ + NADH + 2-Naphthaldehyde in the cytosol. (2-naphthyl)methanol:NAD+ oxidoreductase (EC 1.1.1.1), encoded by AP022321_1_1810.
- H+ + NADH + Chloral hydrate => H2O + NAD + Trichloroethanol in the cytosol. Trichloroethanol:NAD+ oxidoreductase (EC 1.1.1.1), encoded by AP022321_1_1810.
- H+ + NADH + Aldophosphamide <=> NAD + Alcophosphamide in the cytosol. alcophosphamide:NAD+ oxidoreductase (EC 1.1.1.1), encoded by AP022321_1_1810.
- NAD + 2-Phenyl-1,3-propanediol monocarbamate <=> H+ + NADH + 3-Carbamoyl-2-phenylpropionaldehyde in the cytosol. 2-phenyl-1,3-propanediol monocarbamate:NAD+ oxidoreductase (EC 1.1.1.1), encoded by AP022321_1_1810.
- NAD + 4-Hydroxy-5-phenyltetrahydro-1,3-oxazin-2-one <=> H+ + NADH + 5-Phenyl-1,3-oxazinane-2,4-dione in the cytosol. 4-hydroxy-5-phenyltetrahydro-1,3-oxazin-2-one:NAD+ oxidoreductase (EC 1.1.1.1), encoded by AP022321_1_1810.
- NAD + trans-3-Chloro-2-propene-1-ol <=> H+ + NADH + 3-Chloroallyl aldehyde in the cytosol. trans-3-Chloro-2-propene-1-ol:NAD+ oxidoreductase (EC 1.1.1.1), encoded by AP022321_1_1810.
- NAD + cis-3-Chloro-2-propene-1-ol <=> H+ + NADH + cis-3-Chloroallyl aldehyde in the cytosol. cis-3-Chloro-2-propene-1-ol:NAD+ oxidoreductase (EC 1.1.1.1), encoded by AP022321_1_1810.